modelS_glutamate_glutamine_change_6_ASNS1_chnage_dir_180917 (sulheim/iKS1317): Exchange/demand reaction
Organism: Streptomyces coelicolor A3(2)
114 reactions.
The model file names no subsystems; reactions are grouped by the subsystem or pathway that their identifiers have in BiGG, VMH, KEGG or MetaCyc, so a group may be only a fragment of its pathway.

Boundary reactions, extracellular, leaves the system: 1,5-Diaminopentane; meso-2,6-Diaminoheptanedioate; 2-Dehydro-3-deoxy-D-gluconate; 4-Aminobutanoate; Acetate; Acetaldehyde; N-Acetyl-D-glucosamine; Adenine; Adenosine; 2-Oxoglutarate; D-Alanyl-D-alanine; Allantoin; AMP; arsenite; (R)-3-Hydroxybutanoate; Biotin; Cobinamide; Cob(I)alamin; Cadmium; Choline; N,N'-diacetylchitobiose; Citrate; CMP; Cytosine; Cytidine; Deoxyadenosine; Deoxycytidine; Deoxyguanosine; Deoxyinosine; Deoxyribose; dTMP; Deoxyuridine; Ethanolamine; Ethanol; Formaldehyde; Formate; D-Fructose; Fumarate; D-Galactose; D-Gluconate; D-Glucarate; Glycine; Glycine betaine; Glycerol; Glycerol 3-phosphate; Glycolate; Guanosine; Guanine; Hydrogen peroxide; Hydrogen sulfide; Indole; myo-Inositol; Inosine; Lactose; Maltose; Maltohexaose; Maltotriose; D-Mannose; Melibiose; Methanol; D-Mannitol; Nitrous oxide; Nicotinate; NMN; Nitric oxide; Nitrite; Nitrate; Ornithine; Orotate; (R)-Pantothenate; Propionate (n-C3:0); Putrescine; Pyridoxamine; Pyridoxal; Pyridoxine; Pyruvate; Raffinose; L-Rhamnose; Salicin; Shikimate; Spermidine; Succinate; Taurine; Thiamin; Thymine; Thymidine; Trehalose; Uracil; Urea; Uridine; Xanthine; Xanthosine; Xylitol; sucrose.

Boundary reactions, extracellular, both ways: Calcium; Chloride; CO2; Co2+; Cu2+; Fe2+; Fe3+; H+; H2O; potassium; magnesium; Mn2+; Molybdate; Sodium; Ammonium; nickel; O2; Phosphate; Sulfate; Zinc.